Organism: Pseudomonas aeruginosa
Category: Metabolite Pathway / Metabolic
Propagated by homology from SMP0002100

Description:
Trehalose is a disaccharide made of two glucose molecules that can be used as a store of energy, as well as water retention and protection from freezing at low temperatures. In this pathway, glucose-6-phosphate from the galactose metabolism pathway combines with uridine diphosphate glucose to form alpha,alpha-trehalose 6-phosphate, as well as uridine 5’-diphosphate and a hydrogen ion as byroducts in a reaction catalyzed by alpha,alpha-trehalose-phosphate synthase [UDP-forming]. Following this, alpha,alpha-trehalose 6-phosphate is converted to alpha,alpha-trehalose following the hydrolytic cleavage of its phosphate group by trehalose-phosphate phosphatase. Alpha,alpha-trehalose can then function as energy stores until it is broken down as a part of the trehalose degradation pathway when needed.

Pathway: Trehalose Biosynthesis I (SMP0666894)